A KEGG organism pathway
Organism: Escherichia coli clone D i14 (Prokaryotes > Bacteria > Enterobacteria > Escherichia)
The steps and any description are KEGG's general ones. This genome's genes are matched to them by orthology.

Reactions:
  Cyclohexane-1-carboxylate => trans-4-Hydroxycyclohexanecarboxylate. Cyclohexane-1-carboxylate + 2 Reduced ferredoxin + Oxygen + 2 H+ <=> trans-4-Hydroxycyclohexanecarboxylate + 2 Oxidized ferredoxin + H2O (R13327, EC 1.14.15.40). Catalysed by ferredoxin, 2Fe-2S: fdx (i14_2845).
  3-Oxoadipyl-CoA => Succinyl-CoA + Acetyl-CoA. Succinyl-CoA + Acetyl-CoA <=> CoA + 3-Oxoadipyl-CoA (R00829, EC 2.3.1.16). Catalysed by acetyl-CoA acyltransferase: fadI (i14_2684), fadA (i14_4386).
  3-Hydroxypimeloyl-CoA => 3-Oxopimeloyl-CoA. 3-Hydroxypimeloyl-CoA + NAD+ <=> 3-Oxopimeloyl-CoA + NADH + H+ (R05305, EC 1.1.1.35). Catalysed by 3-hydroxyacyl-CoA dehydrogenase / enoyl-CoA hydratase / 3-hydroxybutyryl-CoA epimerase: fadJ (i14_2683); 3-hydroxyacyl-CoA dehydrogenase / enoyl-CoA hydratase / 3-hydroxybutyryl-CoA epimerase / enoyl-CoA isomerase: fadB (i14_4387).
  3-Oxopimeloyl-CoA => Glutaryl-CoA. 3-Oxopimeloyl-CoA + CoA <=> Glutaryl-CoA + Acetyl-CoA (R05586, EC 2.3.1.16). Catalysed by acetyl-CoA acyltransferase: fadI, fadA.
  Crotonoyl-CoA => (S)-3-Hydroxybutanoyl-CoA. (S)-3-Hydroxybutanoyl-CoA <=> Crotonoyl-CoA + H2O (R03026, EC 4.2.1.17). Catalysed by 3-hydroxyacyl-CoA dehydrogenase / enoyl-CoA hydratase / 3-hydroxybutyryl-CoA epimerase: fadJ; 3-hydroxyacyl-CoA dehydrogenase / enoyl-CoA hydratase / 3-hydroxybutyryl-CoA epimerase / enoyl-CoA isomerase: fadB.
  Acetoacetyl-CoA => Acetyl-CoA. 2 Acetyl-CoA <=> CoA + Acetoacetyl-CoA (R00238, EC 2.3.1.16, 2.3.1.9). Catalysed by acetyl-CoA C-acetyltransferase: atoB (i14_2565), yqeF (i14_3160); acetyl-CoA acyltransferase: fadI, fadA.

The pathway described above: Benzoate degradation - Escherichia coli clone D i14
KEGG pathway elc00362
Class: Metabolism > Xenobiotics biodegradation and metabolism
